Metabolic pathways - Propionibacterium australiense (part 1 of 5)
KEGG pathway paus01100
Organism: Propionibacterium australiense (Prokaryotes > Bacteria > Actinomycetota > Propionibacterium)
The steps and any description are KEGG's general ones. This genome's genes are matched to them by orthology.
Class: Pathway map

[Valine/isoleucine biosynthesis, pyruvate => valine / 2-oxobutanoate => isoleucine (module M00019, complete in this genome)]
1. Pyruvate <=> (S)-2-Acetolactate. (S)-2-Acetolactate + CO2 <=> 2 Pyruvate (R00226, EC 2.2.1.6). Catalysed by acetolactate synthase I/II/III large subunit: ilvB1 (NCTC13651_00906); acetolactate synthase I/III small subunit: ilvH (NCTC13651_00907).
2. (S)-2-Acetolactate <=> 3-Hydroxy-3-methyl-2-oxobutanoic acid (R05071, EC 1.1.1.86). Catalysed by ketol-acid reductoisomerase: ilvC (NCTC13651_00908).
3. 3-Hydroxy-3-methyl-2-oxobutanoic acid => (R)-2,3-Dihydroxy-3-methylbutanoate. (R)-2,3-Dihydroxy-3-methylbutanoate + NADP+ <=> 3-Hydroxy-3-methyl-2-oxobutanoic acid + NADPH + H+ (R04440, EC 1.1.1.86). Catalysed by ketol-acid reductoisomerase: ilvC.
Alternative to steps 2-3: (S)-2-Acetolactate => (R)-2,3-Dihydroxy-3-methylbutanoate. (R)-2,3-Dihydroxy-3-methylbutanoate + NADP+ <=> (S)-2-Acetolactate + NADPH + H+ (R04439, EC 1.1.1.86). Catalysed by ketol-acid reductoisomerase: ilvC.
4. (R)-2,3-Dihydroxy-3-methylbutanoate <=> 3-Methyl-2-oxobutanoic acid. (R)-2,3-Dihydroxy-3-methylbutanoate <=> 3-Methyl-2-oxobutanoic acid + H2O (R04441, EC 4.2.1.9). Catalysed by dihydroxy-acid dehydratase: ilvD (NCTC13651_02460).
5. 3-Methyl-2-oxobutanoic acid <=> L-Valine. L-Valine + 2-Oxoglutarate <=> 3-Methyl-2-oxobutanoic acid + L-Glutamate (R01214, EC 2.6.1.42). Catalysed by branched-chain amino acid aminotransferase: ilvE (NCTC13651_01687).
6. New starting compound: 2-Oxobutanoate <=> (S)-2-Aceto-2-hydroxybutanoate. Pyruvate + 2-Oxobutanoate <=> (S)-2-Aceto-2-hydroxybutanoate + CO2 (R08648, EC 2.2.1.6). Catalysed by acetolactate synthase I/II/III large subunit: ilvB1; acetolactate synthase I/III small subunit: ilvH.
7. (S)-2-Aceto-2-hydroxybutanoate <=> (R)-3-Hydroxy-3-methyl-2-oxopentanoate (R05069, EC 1.1.1.86). Catalysed by ketol-acid reductoisomerase: ilvC.
8. (R)-3-Hydroxy-3-methyl-2-oxopentanoate => (R)-2,3-Dihydroxy-3-methylpentanoate. (R)-2,3-Dihydroxy-3-methylpentanoate + NADP+ <=> (R)-3-Hydroxy-3-methyl-2-oxopentanoate + NADPH + H+ (R05068, EC 1.1.1.86). Catalysed by ketol-acid reductoisomerase: ilvC.
9. (R)-2,3-Dihydroxy-3-methylpentanoate <=> (S)-3-Methyl-2-oxopentanoic acid. (R)-2,3-Dihydroxy-3-methylpentanoate <=> (S)-3-Methyl-2-oxopentanoic acid + H2O (R05070, EC 4.2.1.9). Catalysed by dihydroxy-acid dehydratase: ilvD.
10. (S)-3-Methyl-2-oxopentanoic acid <=> L-Isoleucine. L-Isoleucine + 2-Oxoglutarate <=> (S)-3-Methyl-2-oxopentanoic acid + L-Glutamate (R02199, EC 2.6.1.42). Catalysed by branched-chain amino acid aminotransferase: ilvE.

[De novo purine biosynthesis, PRPP + glutamine => IMP (module M00048, complete in this genome)]
1. 5-Phospho-alpha-D-ribose 1-diphosphate + L-Glutamine <=> 5-Phosphoribosylamine. 5-Phosphoribosylamine + Diphosphate + L-Glutamate <=> L-Glutamine + 5-Phospho-alpha-D-ribose 1-diphosphate + H2O (R01072, EC 2.4.2.14). Catalysed by amidophosphoribosyltransferase: purF (NCTC13651_02027).
2. 5-Phosphoribosylamine <=> 5'-Phosphoribosylglycinamide. ATP + 5-Phosphoribosylamine + Glycine <=> ADP + Orthophosphate + 5'-Phosphoribosylglycinamide (R04144, EC 6.3.4.13). Catalysed by phosphoribosylamine---glycine ligase: purD (NCTC13651_02106).
3. 5'-Phosphoribosylglycinamide <=> 5'-Phosphoribosyl-N-formylglycinamide. 10-Formyltetrahydrofolate + 5'-Phosphoribosylglycinamide <=> Tetrahydrofolate + 5'-Phosphoribosyl-N-formylglycinamide (R04325, EC 2.1.2.2). Catalysed by phosphoribosylglycinamide formyltransferase 1: purN (NCTC13651_01730).
4. 5'-Phosphoribosyl-N-formylglycinamide <=> 2-(Formamido)-N1-(5'-phosphoribosyl)acetamidine. ATP + 5'-Phosphoribosyl-N-formylglycinamide + L-Glutamine + H2O <=> ADP + Orthophosphate + 2-(Formamido)-N1-(5'-phosphoribosyl)acetamidine + L-Glutamate (R04463, EC 6.3.5.3). Catalysed by phosphoribosylformylglycinamidine synthase subunit PurS: yexA (NCTC13651_02090); phosphoribosylformylglycinamidine synthase subunit PurQ / glutaminase: purQ (NCTC13651_02089); phosphoribosylformylglycinamidine synthase subunit PurL: purL (NCTC13651_02037).
5. 2-(Formamido)-N1-(5'-phosphoribosyl)acetamidine <=> Aminoimidazole ribotide. ATP + 2-(Formamido)-N1-(5'-phosphoribosyl)acetamidine <=> ADP + Orthophosphate + Aminoimidazole ribotide (R04208, EC 6.3.3.1). Catalysed by phosphoribosylformylglycinamidine cyclo-ligase: purM (NCTC13651_02026).
6. Aminoimidazole ribotide <=> 5-Carboxyamino-1-(5-phospho-D-ribosyl)imidazole. ATP + Aminoimidazole ribotide + HCO3- <=> ADP + Orthophosphate + 5-Carboxyamino-1-(5-phospho-D-ribosyl)imidazole (R07404, EC 6.3.4.18). Catalysed by 5-(carboxyamino)imidazole ribonucleotide synthase: purK (NCTC13651_01695).
7. 5-Carboxyamino-1-(5-phospho-D-ribosyl)imidazole <=> 1-(5-Phospho-D-ribosyl)-5-amino-4-imidazolecarboxylate (R07405, EC 5.4.99.18). Catalysed by 5-(carboxyamino)imidazole ribonucleotide mutase: purE (NCTC13651_01694).
8. 1-(5-Phospho-D-ribosyl)-5-amino-4-imidazolecarboxylate <=> 1-(5'-Phosphoribosyl)-5-amino-4-(N-succinocarboxamide)-imidazole. ATP + 1-(5-Phospho-D-ribosyl)-5-amino-4-imidazolecarboxylate + L-Aspartate <=> ADP + Orthophosphate + 1-(5'-Phosphoribosyl)-5-amino-4-(N-succinocarboxamide)-imidazole (R04591, EC 6.3.2.6). Catalysed by phosphoribosylaminoimidazole-succinocarboxamide synthase: purC (NCTC13651_02091).
9. 1-(5'-Phosphoribosyl)-5-amino-4-(N-succinocarboxamide)-imidazole <=> 1-(5'-Phosphoribosyl)-5-amino-4-imidazolecarboxamide. 1-(5'-Phosphoribosyl)-5-amino-4-(N-succinocarboxamide)-imidazole <=> Fumarate + 1-(5'-Phosphoribosyl)-5-amino-4-imidazolecarboxamide (R04559, EC 4.3.2.2). Catalysed by adenylosuccinate lyase: purB (NCTC13651_02105).
10. 1-(5'-Phosphoribosyl)-5-amino-4-imidazolecarboxamide <=> 1-(5'-Phosphoribosyl)-5-formamido-4-imidazolecarboxamide. 10-Formyltetrahydrofolate + 1-(5'-Phosphoribosyl)-5-amino-4-imidazolecarboxamide <=> Tetrahydrofolate + 1-(5'-Phosphoribosyl)-5-formamido-4-imidazolecarboxamide (R04560, EC 2.1.2.3). Catalysed by phosphoribosylaminoimidazolecarboxamide formyltransferase / IMP cyclohydrolase: purH (NCTC13651_01729).
11. 1-(5'-Phosphoribosyl)-5-formamido-4-imidazolecarboxamide <=> IMP. IMP + H2O <=> 1-(5'-Phosphoribosyl)-5-formamido-4-imidazolecarboxamide (R01127, EC 3.5.4.10). Catalysed by phosphoribosylaminoimidazolecarboxamide formyltransferase / IMP cyclohydrolase: purH.

[Histidine biosynthesis, PRPP => histidine (module M00026, complete in this genome)]
1. 5-Phospho-alpha-D-ribose 1-diphosphate <=> 1-(5-Phospho-D-ribosyl)-ATP. 1-(5-Phospho-D-ribosyl)-ATP + Diphosphate <=> ATP + 5-Phospho-alpha-D-ribose 1-diphosphate (R01071, EC 2.4.2.17). Catalysed by ATP phosphoribosyltransferase: hisG (NCTC13651_02246).
2. 1-(5-Phospho-D-ribosyl)-ATP <=> Phosphoribosyl-AMP. 1-(5-Phospho-D-ribosyl)-ATP + H2O <=> Phosphoribosyl-AMP + Diphosphate (R04035, EC 3.6.1.31). Catalysed by phosphoribosyl-ATP pyrophosphohydrolase: hisE (NCTC13651_02247).
3. Phosphoribosyl-AMP <=> 5-(5-Phospho-D-ribosylaminoformimino)-1-(5-phosphoribosyl)-imidazole-4-carboxamide. Phosphoribosyl-AMP + H2O <=> 5-(5-Phospho-D-ribosylaminoformimino)-1-(5-phosphoribosyl)-imidazole-4-carboxamide (R04037, EC 3.5.4.19). Catalysed by phosphoribosyl-AMP cyclohydrolase: NCTC13651_01377.
4. 5-(5-Phospho-D-ribosylaminoformimino)-1-(5-phosphoribosyl)-imidazole-4-carboxamide <=> N-(5'-Phospho-D-1'-ribulosylformimino)-5-amino-1-(5''-phospho-D-ribosyl)-4-imidazolecarboxamide (R04640, EC 5.3.1.16). Catalysed by phosphoribosyl isomerase A: priA_2 (NCTC13651_01362).
5. N-(5'-Phospho-D-1'-ribulosylformimino)-5-amino-1-(5''-phospho-D-ribosyl)-4-imidazolecarboxamide <=> D-erythro-1-(Imidazol-4-yl)glycerol 3-phosphate. N-(5'-Phospho-D-1'-ribulosylformimino)-5-amino-1-(5''-phospho-D-ribosyl)-4-imidazolecarboxamide + L-Glutamine <=> D-erythro-1-(Imidazol-4-yl)glycerol 3-phosphate + 1-(5'-Phosphoribosyl)-5-amino-4-imidazolecarboxamide + L-Glutamate (R04558, EC 4.3.2.10). Catalysed by imidazole glycerol-phosphate synthase subunit HisF: hisF (NCTC13651_00905); imidazole glycerol-phosphate synthase subunit HisH: hisH (NCTC13651_01363).
6. D-erythro-1-(Imidazol-4-yl)glycerol 3-phosphate <=> 3-(Imidazol-4-yl)-2-oxopropyl phosphate. D-erythro-1-(Imidazol-4-yl)glycerol 3-phosphate <=> 3-(Imidazol-4-yl)-2-oxopropyl phosphate + H2O (R03457, EC 4.2.1.19). Catalysed by imidazoleglycerol-phosphate dehydratase: hisB (NCTC13651_01364).
7. 3-(Imidazol-4-yl)-2-oxopropyl phosphate <=> L-Histidinol phosphate. L-Histidinol phosphate + 2-Oxoglutarate <=> 3-(Imidazol-4-yl)-2-oxopropyl phosphate + L-Glutamate (R03243, EC 2.6.1.9). Catalysed by histidinol-phosphate aminotransferase: hisC (NCTC13651_01365).
8. L-Histidinol phosphate <=> L-Histidinol. L-Histidinol phosphate + H2O <=> L-Histidinol + Orthophosphate (R03013, EC 3.1.3.15). Catalysed by histidinol-phosphatase: hisN (NCTC13651_01162).
9. L-Histidinol <=> L-Histidinal. L-Histidinol + NAD+ <=> L-Histidinal + NADH + H+ (R03012, EC 1.1.1.23). Catalysed by histidinol dehydrogenase: hisD (NCTC13651_01366).
10. L-Histidinal <=> L-Histidine. L-Histidinal + H2O + NAD+ <=> L-Histidine + NADH + H+ (R01163, EC 1.1.1.23). Catalysed by histidinol dehydrogenase: hisD.

[Glycolysis (Embden-Meyerhof pathway), glucose => pyruvate (module M00001, complete in this genome)]
1. alpha-D-Glucose <=> alpha-D-Glucose 6-phosphate. Polyphosphate + alpha-D-Glucose <=> Polyphosphate + alpha-D-Glucose 6-phosphate (R02189, EC 2.7.1.63). Catalysed by polyphosphate glucokinase: ppgK (NCTC13651_02628).
2. alpha-D-Glucose 6-phosphate <=> D-Fructose 6-phosphate (R13199, EC 5.3.1.9). Catalysed by glucose-6-phosphate isomerase: pgi (NCTC13651_00382).
3. D-Fructose 6-phosphate <=> D-Fructose 1,6-bisphosphate. ATP + D-Fructose 6-phosphate <=> ADP + D-Fructose 1,6-bisphosphate (R00756, EC 2.7.1.11). Catalysed by 6-phosphofructokinase 1: pfkA_1 (NCTC13651_00162); 6-phosphofructokinase 2: lacC_1 (NCTC13651_02528); ATP-dependent phosphofructokinase / diphosphate-dependent phosphofructokinase: pfkA_2 (NCTC13651_01558).
4. D-Fructose 1,6-bisphosphate <=> Glycerone phosphate + D-Glyceraldehyde 3-phosphate (R01068, EC 4.1.2.13). Catalysed by fructose-bisphosphate aldolase, class I: fda (NCTC13651_00120); fructose-bisphosphate aldolase, class II: fba_1 (NCTC13651_02390), fba_2 (NCTC13651_02472), fba_3 (NCTC13651_02621).
5. Glycerone phosphate <=> D-Glyceraldehyde 3-phosphate. D-Glyceraldehyde 3-phosphate <=> Glycerone phosphate (R01015, EC 5.3.1.1). Catalysed by triosephosphate isomerase (TIM): tpiA (NCTC13651_01817), NCTC13651_02389.
6. D-Glyceraldehyde 3-phosphate <=> 3-Phospho-D-glyceroyl phosphate. D-Glyceraldehyde 3-phosphate + Orthophosphate + NAD+ <=> 3-Phospho-D-glyceroyl phosphate + NADH + H+ (R01061, EC 1.2.1.12). Catalysed by glyceraldehyde 3-phosphate dehydrogenase (phosphorylating): gap (NCTC13651_01819).
7. 3-Phospho-D-glyceroyl phosphate <=> 3-Phospho-D-glycerate. ATP + 3-Phospho-D-glycerate <=> ADP + 3-Phospho-D-glyceroyl phosphate (R01512, EC 2.7.2.3). Catalysed by phosphoglycerate kinase: pgk (NCTC13651_01818).
8. 3-Phospho-D-glycerate <=> 2-Phospho-D-glycerate. 2-Phospho-D-glycerate <=> 3-Phospho-D-glycerate (R01518, EC 5.4.2.11). Catalysed by 2,3-bisphosphoglycerate-dependent phosphoglycerate mutase: NCTC13651_00127, gpmA_4 (NCTC13651_02400).
9. 2-Phospho-D-glycerate <=> Phosphoenolpyruvate. 2-Phospho-D-glycerate <=> Phosphoenolpyruvate + H2O (R00658, EC 4.2.1.11). Catalysed by enolase 1/2/3: eno (NCTC13651_00566).
10. Phosphoenolpyruvate <=> Pyruvate. ATP + Pyruvate <=> ADP + Phosphoenolpyruvate (R00200, EC 2.7.1.40). Catalysed by pyruvate kinase: pyk (NCTC13651_01860).

[Lysine biosynthesis, succinyl-DAP pathway, aspartate => lysine (module M00016, complete in this genome)]
1. L-Aspartate <=> 4-Phospho-L-aspartate. ATP + L-Aspartate <=> ADP + 4-Phospho-L-aspartate (R00480, EC 2.7.2.4). Catalysed by aspartate kinase: lysC (NCTC13651_00427).
2. 4-Phospho-L-aspartate <=> L-Aspartate 4-semialdehyde. L-Aspartate 4-semialdehyde + Orthophosphate + NADP+ <=> 4-Phospho-L-aspartate + NADPH + H+ (R02291, EC 1.2.1.11). Catalysed by aspartate-semialdehyde dehydrogenase: asd (NCTC13651_00525).
3. L-Aspartate 4-semialdehyde <=> (2S,4S)-4-Hydroxy-2,3,4,5-tetrahydrodipicolinate. L-Aspartate 4-semialdehyde + Pyruvate <=> (2S,4S)-4-Hydroxy-2,3,4,5-tetrahydrodipicolinate + H2O (R10147, EC 4.3.3.7). Catalysed by 4-hydroxy-tetrahydrodipicolinate synthase: dapA_1 (NCTC13651_00673), dapA_2 (NCTC13651_01424).
4. (2S,4S)-4-Hydroxy-2,3,4,5-tetrahydrodipicolinate <=> 2,3,4,5-Tetrahydrodipicolinate. 2,3,4,5-Tetrahydrodipicolinate + NAD+ + H2O <=> (2S,4S)-4-Hydroxy-2,3,4,5-tetrahydrodipicolinate + NADH + H+ (R04198, EC 1.17.1.8). Catalysed by 4-hydroxy-tetrahydrodipicolinate reductase: dapB (NCTC13651_01740). Alternatively: 2,3,4,5-Tetrahydrodipicolinate + NADP+ + H2O <=> (2S,4S)-4-Hydroxy-2,3,4,5-tetrahydrodipicolinate + NADPH + H+ (R04199, EC 1.17.1.8). Catalysed by 4-hydroxy-tetrahydrodipicolinate reductase: dapB.
5. 2,3,4,5-Tetrahydrodipicolinate <=> N-Succinyl-2-L-amino-6-oxoheptanedioate. Succinyl-CoA + 2,3,4,5-Tetrahydrodipicolinate + H2O <=> CoA + N-Succinyl-2-L-amino-6-oxoheptanedioate (R04365, EC 2.3.1.117). Catalysed by 2,3,4,5-tetrahydropyridine-2,6-dicarboxylate N-succinyltransferase: dapD (NCTC13651_00665).
6. N-Succinyl-2-L-amino-6-oxoheptanedioate <=> N-Succinyl-LL-2,6-diaminoheptanedioate. N-Succinyl-LL-2,6-diaminoheptanedioate + 2-Oxoglutarate <=> N-Succinyl-2-L-amino-6-oxoheptanedioate + L-Glutamate (R04475, EC 2.6.1.17). Catalysed by acetylornithine/N-succinyldiaminopimelate aminotransferase: argD (NCTC13651_02226).
7. N-Succinyl-LL-2,6-diaminoheptanedioate <=> LL-2,6-Diaminoheptanedioate. N-Succinyl-LL-2,6-diaminoheptanedioate + H2O <=> Succinate + LL-2,6-Diaminoheptanedioate (R02734, EC 3.5.1.18). Catalysed by succinyl-diaminopimelate desuccinylase: dapE_1 (NCTC13651_00666).
8. LL-2,6-Diaminoheptanedioate <=> meso-2,6-Diaminoheptanedioate (R02735, EC 5.1.1.7). Catalysed by diaminopimelate epimerase: dapF (NCTC13651_01662).
9. meso-2,6-Diaminoheptanedioate <=> L-Lysine. meso-2,6-Diaminoheptanedioate <=> L-Lysine + CO2 (R00451, EC 4.1.1.20). Catalysed by diaminopimelate decarboxylase: lysA (NCTC13651_01172).

[Methionine biosynthesis, aspartate => homoserine => methionine (module M00017, complete in this genome)]
1. L-Aspartate <=> 4-Phospho-L-aspartate. Reaction R00480 (lysC), as in step 1 of module M00016.
2. 4-Phospho-L-aspartate <=> L-Aspartate 4-semialdehyde. Reaction R02291 (asd), as in step 2 of module M00016.
3. L-Aspartate 4-semialdehyde <=> L-Homoserine. L-Homoserine + NAD+ <=> L-Aspartate 4-semialdehyde + NADH + H+ (R01773, EC 1.1.1.3). Catalysed by homoserine dehydrogenase: hom (NCTC13651_01173). Alternatively: L-Homoserine + NADP+ <=> L-Aspartate 4-semialdehyde + NADPH + H+ (R01775, EC 1.1.1.3). Catalysed by homoserine dehydrogenase: hom.
4. L-Homoserine <=> O-Succinyl-L-homoserine. Succinyl-CoA + L-Homoserine <=> CoA + O-Succinyl-L-homoserine (R01777, EC 2.3.1.46). Catalysed by homoserine O-acetyltransferase/O-succinyltransferase: metX (NCTC13651_01237).
5. O-Succinyl-L-homoserine <=> L-Cystathionine. O-Succinyl-L-homoserine + L-Cysteine <=> L-Cystathionine + Succinate (R03260, EC 2.5.1.48). Catalysed by cystathionine gamma-synthase: metB (NCTC13651_02336).
6. From the product of step 3: L-Homoserine <=> O-Phospho-L-homoserine. ATP + L-Homoserine <=> ADP + O-Phospho-L-homoserine (R01771, EC 2.7.1.39). Catalysed by phosphoserine / homoserine phosphotransferase: NCTC13651_01174.
7. O-Phospho-L-homoserine <=> L-Cystathionine. Reaction R13363. No gene is listed for this step.
8. L-Cystathionine <=> L-Homocysteine. L-Cystathionine + H2O <=> L-Homocysteine + Ammonia + Pyruvate (R01286, EC 4.4.1.13). Catalysed by cysteine-S-conjugate beta-lyase: patB (NCTC13651_00186).
9. L-Homocysteine <=> L-Methionine. 5-Methyltetrahydrofolate + L-Homocysteine <=> Tetrahydrofolate + L-Methionine (R00946, EC 2.1.1.13). Catalysed by 5-methyltetrahydrofolate--homocysteine methyltransferase: metH (NCTC13651_01289).

[UDP-MurNAc biosynthesis, Fru-6P => UDP-MurNAc (module M00995, complete in this genome)]
1. D-Fructose 6-phosphate <=> D-Glucosamine 6-phosphate. L-Glutamine + D-Fructose 6-phosphate <=> L-Glutamate + D-Glucosamine 6-phosphate (R00768, EC 2.6.1.16). Catalysed by glutamine---fructose-6-phosphate transaminase (isomerizing): glmS (NCTC13651_00807).
2. D-Glucosamine 6-phosphate <=> alpha-D-Glucosamine 1-phosphate. alpha-D-Glucosamine 1-phosphate <=> D-Glucosamine 6-phosphate (R02060, EC 5.4.2.10). Catalysed by phosphoglucosamine mutase: glmM (NCTC13651_00805).
3. alpha-D-Glucosamine 1-phosphate <=> N-Acetyl-alpha-D-glucosamine 1-phosphate. Acetyl-CoA + alpha-D-Glucosamine 1-phosphate <=> CoA + N-Acetyl-alpha-D-glucosamine 1-phosphate (R05332, EC 2.3.1.157). Catalysed by bifunctional UDP-N-acetylglucosamine pyrophosphorylase / glucosamine-1-phosphate N-acetyltransferase: glmU (NCTC13651_00555).
4. N-Acetyl-alpha-D-glucosamine 1-phosphate <=> UDP-N-acetyl-alpha-D-glucosamine. UTP + N-Acetyl-alpha-D-glucosamine 1-phosphate <=> Diphosphate + UDP-N-acetyl-alpha-D-glucosamine (R00416, EC 2.7.7.23). Catalysed by bifunctional UDP-N-acetylglucosamine pyrophosphorylase / glucosamine-1-phosphate N-acetyltransferase: glmU.
5. UDP-N-acetyl-alpha-D-glucosamine <=> UDP-N-acetyl-3-(1-carboxyvinyl)-D-glucosamine. Phosphoenolpyruvate + UDP-N-acetyl-alpha-D-glucosamine <=> UDP-N-acetyl-3-(1-carboxyvinyl)-D-glucosamine + Orthophosphate (R00660, EC 2.5.1.7). Catalysed by UDP-N-acetylglucosamine 1-carboxyvinyltransferase: murAA (NCTC13651_01229).
6. UDP-N-acetyl-3-(1-carboxyvinyl)-D-glucosamine <=> UDP-N-acetylmuramate. UDP-N-acetylmuramate + NAD+ <=> UDP-N-acetyl-3-(1-carboxyvinyl)-D-glucosamine + NADH + H+ (R03191, EC 1.3.1.98). Catalysed by UDP-N-acetylmuramate dehydrogenase: murB (NCTC13651_01953). Alternatively: UDP-N-acetylmuramate + NADP+ <=> UDP-N-acetyl-3-(1-carboxyvinyl)-D-glucosamine + NADPH + H+ (R03192, EC 1.3.1.98). Catalysed by UDP-N-acetylmuramate dehydrogenase: murB.

[Citrate cycle, second carbon oxidation, 2-oxoglutarate => oxaloacetate (module M00011, complete in this genome)]
1. 2-Oxoglutarate + Enzyme N6-(lipoyl)lysine => [Dihydrolipoyllysine-residue succinyltransferase] S-succinyldihydrolipoyllysine. Reaction R00621 then R03316 or R01700. No gene is listed for this step.
2. [Dihydrolipoyllysine-residue succinyltransferase] S-succinyldihydrolipoyllysine => Succinyl-CoA + Enzyme N6-(dihydrolipoyl)lysine. Reaction R02570. No gene is listed for this step.
3. Enzyme N6-(dihydrolipoyl)lysine <=> Enzyme N6-(lipoyl)lysine. Enzyme N6-(dihydrolipoyl)lysine + NAD+ <=> Enzyme N6-(lipoyl)lysine + NADH + H+ (R07618, EC 1.8.1.4). Catalysed by dihydrolipoyl dehydrogenase: lpd (NCTC13651_01228).
Alternative to steps 1-2: 2-Oxoglutarate <=> Succinyl-CoA. 2 Reduced ferredoxin + Succinyl-CoA + CO2 + 2 H+ <=> 2 Oxidized ferredoxin + 2-Oxoglutarate + CoA (R01197, EC 1.2.7.11, 1.2.7.3). Catalysed by 2-oxoglutarate/2-oxoacid ferredoxin oxidoreductase subunit alpha: NCTC13651_01971; 2-oxoglutarate/2-oxoacid ferredoxin oxidoreductase subunit beta: NCTC13651_01972.
4. Succinyl-CoA <=> Succinate. Succinyl-CoA + Acetate <=> Acetyl-CoA + Succinate (R10343, EC 2.8.3.18). Catalysed by succinyl-CoA:acetate CoA-transferase: scpC_2 (NCTC13651_02585).
5. Succinate <=> Fumarate. Quinone + Succinate <=> Hydroquinone + Fumarate (R02164, EC 1.3.5.1). Catalysed by succinate dehydrogenase flavoprotein subunit: frdA (NCTC13651_01451); succinate dehydrogenase iron-sulfur subunit: frdB (NCTC13651_01450); succinate dehydrogenase cytochrome b subunit: NCTC13651_01452.
6. Fumarate <=> (S)-Malate. (S)-Malate <=> Fumarate + H2O (R01082, EC 4.2.1.2). Catalysed by fumarate hydratase, class II: fumC-1 (NCTC13651_00660).
7. (S)-Malate <=> Oxaloacetate. (S)-Malate + NAD+ <=> Oxaloacetate + NADH + H+ (R00342, EC 1.1.1.37). Catalysed by malate dehydrogenase: mdh_2 (NCTC13651_01724).

[Ornithine biosynthesis, glutamate => ornithine (module M00028, complete in this genome)]
1. L-Glutamate <=> N-Acetyl-L-glutamate. Acetyl-CoA + L-Glutamate <=> CoA + N-Acetyl-L-glutamate (R00259, EC 2.3.1.1). Catalysed by glutamate N-acetyltransferase / amino-acid N-acetyltransferase: argJ (NCTC13651_02228).
2. N-Acetyl-L-glutamate <=> N-Acetyl-L-glutamate 5-phosphate. ATP + N-Acetyl-L-glutamate <=> ADP + N-Acetyl-L-glutamate 5-phosphate (R02649, EC 2.7.2.8). Catalysed by acetylglutamate kinase: argB (NCTC13651_02227).
3. N-Acetyl-L-glutamate 5-phosphate <=> N-Acetyl-L-glutamate 5-semialdehyde. N-Acetyl-L-glutamate 5-semialdehyde + Orthophosphate + NADP+ <=> N-Acetyl-L-glutamate 5-phosphate + NADPH + H+ (R03443, EC 1.2.1.38). Catalysed by N-acetyl-gamma-glutamyl-phosphate reductase: argC (NCTC13651_02229).
4. N-Acetyl-L-glutamate 5-semialdehyde <=> N-Acetylornithine. N-Acetylornithine + 2-Oxoglutarate <=> N-Acetyl-L-glutamate 5-semialdehyde + L-Glutamate (R02283, EC 2.6.1.11). Catalysed by acetylornithine/N-succinyldiaminopimelate aminotransferase: argD.
5. N-Acetylornithine <=> L-Ornithine. N-Acetylornithine + L-Glutamate <=> L-Ornithine + N-Acetyl-L-glutamate (R02282, EC 2.3.1.35). Catalysed by glutamate N-acetyltransferase / amino-acid N-acetyltransferase: argJ.

[Pentose phosphate pathway, oxidative phase, glucose-6P => ribulose-5P (module M00006, complete in this genome)]
1. beta-D-Glucose 6-phosphate <=> D-Glucono-1,5-lactone 6-phosphate. beta-D-Glucose 6-phosphate + NADP+ <=> D-Glucono-1,5-lactone 6-phosphate + NADPH + H+ (R02736, EC 1.1.1.363, 1.1.1.49). Catalysed by glucose-6-phosphate 1-dehydrogenase: zwf (NCTC13651_01812). Alternatively: beta-D-Glucose 6-phosphate + NAD+ <=> D-Glucono-1,5-lactone 6-phosphate + NADH + H+ (R10907, EC 1.1.1.363). Catalysed by glucose-6-phosphate 1-dehydrogenase: zwf.
2. D-Glucono-1,5-lactone 6-phosphate <=> 6-Phospho-D-gluconate. D-Glucono-1,5-lactone 6-phosphate + H2O <=> 6-Phospho-D-gluconate (R02035, EC 3.1.1.31). Catalysed by 6-phosphogluconolactonase: pgl_2 (NCTC13651_01814); 6-phosphogluconolactonase: pgl_1 (NCTC13651_00321).
3. 6-Phospho-D-gluconate <=> D-Ribulose 5-phosphate. 6-Phospho-D-gluconate + NADP+ <=> D-Ribulose 5-phosphate + CO2 + NADPH + H+ (R01528, EC 1.1.1.44). Catalysed by 6-phosphogluconate dehydrogenase: yqjI_1 (NCTC13651_01578). Alternatively: 6-Phospho-D-gluconate + NAD+ <=> D-Ribulose 5-phosphate + CO2 + NADH + H+ (R10221, EC 1.1.1.343). Catalysed by 6-phosphogluconate dehydrogenase: yqjI_1.

[Coenzyme A biosynthesis, pantothenate => CoA (module M00120, complete in this genome)]
1. Pantothenate <=> D-4'-Phosphopantothenate. ATP + Pantothenate <=> ADP + D-4'-Phosphopantothenate (R03018, EC 2.7.1.33). Catalysed by type I pantothenate kinase: coaA (NCTC13651_00806).
2. D-4'-Phosphopantothenate <=> (R)-4'-Phosphopantothenoyl-L-cysteine. CTP + D-4'-Phosphopantothenate + L-Cysteine <=> CMP + Diphosphate + (R)-4'-Phosphopantothenoyl-L-cysteine (R04231, EC 6.3.2.5). Catalysed by phosphopantothenoylcysteine decarboxylase / phosphopantothenate---cysteine ligase: coaBC (NCTC13651_00246).
3. (R)-4'-Phosphopantothenoyl-L-cysteine <=> Pantetheine 4'-phosphate. (R)-4'-Phosphopantothenoyl-L-cysteine <=> Pantetheine 4'-phosphate + CO2 (R03269, EC 4.1.1.36). Catalysed by phosphopantothenoylcysteine decarboxylase / phosphopantothenate---cysteine ligase: coaBC.
4. Pantetheine 4'-phosphate <=> Dephospho-CoA. ATP + Pantetheine 4'-phosphate <=> Diphosphate + Dephospho-CoA (R03035, EC 2.7.7.3). Catalysed by pantetheine-phosphate adenylyltransferase: coaD (NCTC13651_02281).
5. Dephospho-CoA <=> CoA. ATP + Dephospho-CoA <=> ADP + CoA (R00130, EC 2.7.1.24). Catalysed by dephospho-CoA kinase: coaE (NCTC13651_01851).

[C1-unit interconversion, prokaryotes (module M00140, complete in this genome)]
1. Tetrahydrofolate <=> 5,10-Methylenetetrahydrofolate. 5,10-Methylenetetrahydrofolate + Glycine + H2O <=> Tetrahydrofolate + L-Serine (R00945, EC 2.1.2.1). Catalysed by glycine hydroxymethyltransferase: glyA_1 (NCTC13651_02376).
2. 5,10-Methylenetetrahydrofolate <=> 5,10-Methenyltetrahydrofolate. 5,10-Methylenetetrahydrofolate + NADP+ <=> 5,10-Methenyltetrahydrofolate + NADPH (R01220, EC 1.5.1.5). Catalysed by methylenetetrahydrofolate dehydrogenase (NADP+) / methenyltetrahydrofolate cyclohydrolase: folD (NCTC13651_01728).
3. 5,10-Methenyltetrahydrofolate <=> 10-Formyltetrahydrofolate. 5,10-Methenyltetrahydrofolate + H2O <=> 10-Formyltetrahydrofolate + H+ (R01655, EC 3.5.4.9). Catalysed by methylenetetrahydrofolate dehydrogenase (NADP+) / methenyltetrahydrofolate cyclohydrolase: folD.
4. 10-Formyltetrahydrofolate <=> Tetrahydrofolate. Tetrahydrofolate + Formate + ATP <=> ADP + Orthophosphate + 10-Formyltetrahydrofolate (R00943, EC 6.3.4.3). Catalysed by formate--tetrahydrofolate ligase: fhs (NCTC13651_02033).

[Formaldehyde assimilation, ribulose monophosphate pathway (module M00345, complete in this genome)]
1. D-Ribulose 5-phosphate + Formaldehyde <=> D-arabino-Hex-3-ulose 6-phosphate (R05338, EC 4.1.2.43). Catalysed by 3-hexulose-6-phosphate synthase: hxlA (NCTC13651_01296).
2. D-arabino-Hex-3-ulose 6-phosphate <=> D-Fructose 6-phosphate (R05339, EC 5.3.1.27). Catalysed by 6-phospho-3-hexuloisomerase: hxlB (NCTC13651_01297).
3. D-Fructose 6-phosphate <=> D-Fructose 1,6-bisphosphate. Reaction R00756 (pfkA_1, lacC_1, pfkA_2), as in step 3 of module M00001.
4. D-Fructose 1,6-bisphosphate <=> D-Glyceraldehyde 3-phosphate. Reaction R01068 (fda, fba_1, fba_2, fba_3), as in step 4 of module M00001.

[Citrate cycle, first carbon oxidation, oxaloacetate => 2-oxoglutarate (module M00010, complete in this genome)]
1. Oxaloacetate + Acetyl-CoA <=> Citrate. Citrate + CoA <=> Acetyl-CoA + H2O + Oxaloacetate (R00351, EC 2.3.3.1). Catalysed by citrate synthase: gltA2 (NCTC13651_00296).
2. Citrate <=> Isocitrate. Citrate <=> cis-Aconitate + H2O (R01325, EC 4.2.1.3). Catalysed by aconitate hydratase A / 2-methylisocitrate dehydratase: acnA (NCTC13651_01002). Then: Isocitrate <=> cis-Aconitate + H2O (R01900, EC 4.2.1.3). Catalysed by aconitate hydratase A / 2-methylisocitrate dehydratase: acnA. Alternatively: Citrate <=> Isocitrate (R01324, EC 4.2.1.3). Catalysed by aconitate hydratase A / 2-methylisocitrate dehydratase: acnA.
3. Isocitrate <=> 2-Oxoglutarate. Reaction R01899 then R00268 or R00267 or R00709. No gene is listed for this step.

[Leucine biosynthesis, 2-oxoisovalerate => 2-oxoisocaproate (module M00432, complete in this genome)]
1. 3-Methyl-2-oxobutanoic acid + Acetyl-CoA <=> alpha-Isopropylmalate. alpha-Isopropylmalate + CoA <=> Acetyl-CoA + 3-Methyl-2-oxobutanoic acid + H2O (R01213, EC 2.3.3.13). Catalysed by 2-isopropylmalate synthase: leuA_1 (NCTC13651_01490), leuA_2 (NCTC13651_01686).
2. alpha-Isopropylmalate => (2R,3S)-3-Isopropylmalate. alpha-Isopropylmalate <=> 2-Isopropylmaleate + H2O (R03968, EC 4.2.1.33). Catalysed by 3-isopropylmalate/(R)-2-methylmalate dehydratase large subunit: leuC (NCTC13651_01679); 3-isopropylmalate/(R)-2-methylmalate dehydratase small subunit: leuD (NCTC13651_01678). Then: (2R,3S)-3-Isopropylmalate <=> 2-Isopropylmaleate + H2O (R04001, EC 4.2.1.33). Catalysed by 3-isopropylmalate/(R)-2-methylmalate dehydratase large subunit: leuC; 3-isopropylmalate/(R)-2-methylmalate dehydratase small subunit: leuD.
3. (2R,3S)-3-Isopropylmalate <=> 4-Methyl-2-oxopentanoate. (2R,3S)-3-Isopropylmalate + NAD+ <=> (2S)-2-Isopropyl-3-oxosuccinate + NADH + H+ (R04426, EC 1.1.1.85). Catalysed by 3-isopropylmalate dehydrogenase: leuB (NCTC13651_01688). Then: 4-Methyl-2-oxopentanoate + CO2 <=> (2S)-2-Isopropyl-3-oxosuccinate (R01652). Non-enzymatic.

[Pyruvate oxidation, pyruvate => acetyl-CoA (module M00307, complete in this genome)]
1. Pyruvate + Thiamin diphosphate => 2-(alpha-Hydroxyethyl)thiamine diphosphate. Pyruvate + Thiamin diphosphate <=> 2-(alpha-Hydroxyethyl)thiamine diphosphate + CO2 (R00014, EC 1.2.4.1, 2.2.1.6). Catalysed by pyruvate dehydrogenase E1 component: aceE (NCTC13651_01087); acetolactate synthase I/II/III large subunit: ilvB1; acetolactate synthase I/III small subunit: ilvH.
2. 2-(alpha-Hydroxyethyl)thiamine diphosphate + Enzyme N6-(lipoyl)lysine <=> [Dihydrolipoyllysine-residue acetyltransferase] S-acetyldihydrolipoyllysine + Thiamin diphosphate (R03270, EC 1.2.4.1). Catalysed by pyruvate dehydrogenase E1 component: aceE.
3. [Dihydrolipoyllysine-residue acetyltransferase] S-acetyldihydrolipoyllysine => Acetyl-CoA + Enzyme N6-(dihydrolipoyl)lysine. Acetyl-CoA + Enzyme N6-(dihydrolipoyl)lysine <=> CoA + [Dihydrolipoyllysine-residue acetyltransferase] S-acetyldihydrolipoyllysine (R02569, EC 2.3.1.12). Catalysed by pyruvate dehydrogenase E2 component (dihydrolipoyllysine-residue acetyltransferase): dlaT (NCTC13651_00757).
Alternative to steps 1-3: Pyruvate <=> Acetyl-CoA. Pyruvate + CoA + NAD+ <=> Acetyl-CoA + CO2 + NADH + H+ (R00209, EC 1.2.1.104). Catalysed by pyruvate dehydrogenase E1 component: aceE; dihydrolipoyl dehydrogenase: lpd; pyruvate dehydrogenase E2 component (dihydrolipoyllysine-residue acetyltransferase): dlaT. Alternatively: 2 Reduced ferredoxin + Acetyl-CoA + CO2 + 2 H+ <=> 2 Oxidized ferredoxin + Pyruvate + CoA (R01196, EC 1.2.7.1, 1.2.7.11). Catalysed by 2-oxoglutarate/2-oxoacid ferredoxin oxidoreductase subunit alpha: NCTC13651_01971; 2-oxoglutarate/2-oxoacid ferredoxin oxidoreductase subunit beta: NCTC13651_01972; pyruvate-ferredoxin/flavodoxin oxidoreductase: porA (NCTC13651_00003). Alternatively: Pyruvate + CoA + Oxidized flavodoxin <=> Acetyl-CoA + CO2 + Reduced flavodoxin (R10866, EC 1.2.8.1). Catalysed by pyruvate-ferredoxin/flavodoxin oxidoreductase: porA.
4. Enzyme N6-(dihydrolipoyl)lysine <=> Enzyme N6-(lipoyl)lysine. Reaction R07618 (lpd), as in step 3 of module M00011.

[dTDP-L-Rha biosynthesis, Glc-1P => dTDP-L-Rha (module M00793, complete in this genome)]
1. D-Glucose 1-phosphate <=> dTDP-glucose. dTTP + D-Glucose 1-phosphate <=> Diphosphate + dTDP-glucose (R02328, EC 2.7.7.24). Catalysed by glucose-1-phosphate thymidylyltransferase: rmlA (NCTC13651_00109).
2. dTDP-glucose <=> dTDP-4-oxo-6-deoxy-D-glucose. dTDP-glucose <=> dTDP-4-oxo-6-deoxy-D-glucose + H2O (R06513, EC 4.2.1.46). Catalysed by dTDP-glucose 4,6-dehydratase: rmlB (NCTC13651_00102).
3. dTDP-4-oxo-6-deoxy-D-glucose <=> dTDP-4-dehydro-beta-L-rhamnose (R06514, EC 5.1.3.13). Catalysed by dTDP-4-dehydrorhamnose 3,5-epimerase/reductase: rfbC (NCTC13651_00103), rfbD_2 (NCTC13651_00737).
4. dTDP-4-dehydro-beta-L-rhamnose <=> dTDP-L-rhamnose. dTDP-L-rhamnose + NADP+ <=> dTDP-4-dehydro-beta-L-rhamnose + NADPH + H+ (R02777, EC 1.1.1.133). Catalysed by dTDP-4-dehydrorhamnose 3,5-epimerase/reductase: rfbC, rfbD_2.

[Serine biosynthesis, glycerate-3P => serine (module M00020, complete in this genome)]
1. 3-Phospho-D-glycerate <=> 3-Phosphonooxypyruvate. 3-Phospho-D-glycerate + NAD+ <=> 3-Phosphonooxypyruvate + NADH + H+ (R01513, EC 1.1.1.95). Catalysed by D-3-phosphoglycerate dehydrogenase / 2-oxoglutarate reductase: serA_1 (NCTC13651_01158), serA_2 (NCTC13651_01600).
2. 3-Phosphonooxypyruvate <=> O-Phospho-L-serine. O-Phospho-L-serine + 2-Oxoglutarate <=> 3-Phosphonooxypyruvate + L-Glutamate (R04173, EC 2.6.1.52). Catalysed by phosphoserine aminotransferase: serC (NCTC13651_02206).
3. O-Phospho-L-serine <=> L-Serine. O-Phospho-L-serine + H2O <=> L-Serine + Orthophosphate (R00582, EC 3.1.3.3). Catalysed by phosphoserine / homoserine phosphotransferase: NCTC13651_01174.

[Phenylalanine biosynthesis, chorismate => phenylpyruvate => phenylalanine (module M00024, complete in this genome)]
1. Chorismate <=> Prephenate (R01715, EC 5.4.99.5). Catalysed by chorismate mutase: tyrA (NCTC13651_00846).
2. Prephenate <=> Phenylpyruvate. Prephenate <=> Phenylpyruvate + H2O + CO2 (R01373, EC 4.2.1.51). Catalysed by prephenate dehydratase: pheA (NCTC13651_00300).
3. Phenylpyruvate <=> L-Phenylalanine. L-Phenylalanine + 2-Oxoglutarate <=> Phenylpyruvate + L-Glutamate (R00694, EC 2.6.1.57, 2.6.1.9). Catalysed by histidinol-phosphate aminotransferase: hisC; aromatic-amino-acid transaminase: aspC_1 (NCTC13651_01086).

[Tyrosine biosynthesis, chorismate => HPP => tyrosine (module M00025, complete in this genome)]
1. Chorismate <=> Prephenate. Reaction R01715 (tyrA), as in step 1 of module M00024.
2. Prephenate <=> 3-(4-Hydroxyphenyl)pyruvate. Prephenate + NAD+ <=> 3-(4-Hydroxyphenyl)pyruvate + CO2 + NADH + H+ (R01728, EC 1.3.1.12). Catalysed by prephenate dehydrogenase: tyrC (NCTC13651_01283).
3. 3-(4-Hydroxyphenyl)pyruvate <=> L-Tyrosine. L-Tyrosine + 2-Oxoglutarate <=> 3-(4-Hydroxyphenyl)pyruvate + L-Glutamate (R00734, EC 2.6.1.57, 2.6.1.9). Catalysed by histidinol-phosphate aminotransferase: hisC; aromatic-amino-acid transaminase: aspC_1.

[Pentose phosphate pathway, non-oxidative phase, fructose-6P => ribose-5P (module M00007, complete in this genome)]
1. D-Fructose 6-phosphate + D-Glyceraldehyde 3-phosphate <=> D-Erythrose 4-phosphate + D-Xylulose 5-phosphate. Reaction R01067. No gene is listed for this step.
2. D-Erythrose 4-phosphate + D-Fructose 6-phosphate <=> Sedoheptulose 7-phosphate + D-Glyceraldehyde 3-phosphate. Sedoheptulose 7-phosphate + D-Glyceraldehyde 3-phosphate <=> D-Erythrose 4-phosphate + D-Fructose 6-phosphate (R08575, EC 2.2.1.2). Catalysed by transaldolase: tal (NCTC13651_01393).
3. Sedoheptulose 7-phosphate + D-Glyceraldehyde 3-phosphate <=> D-Ribose 5-phosphate + D-Xylulose 5-phosphate. Reaction R01641. No gene is listed for this step.
4. D-Xylulose 5-phosphate <=> D-Ribulose 5-phosphate. D-Ribulose 5-phosphate <=> D-Xylulose 5-phosphate (R01529, EC 5.1.3.1). Catalysed by ribulose-phosphate 3-epimerase: rpe (NCTC13651_01292).
5. D-Ribulose 5-phosphate <=> D-Ribose 5-phosphate. D-Ribose 5-phosphate <=> D-Ribulose 5-phosphate (R01056, EC 5.3.1.6). Catalysed by ribose 5-phosphate isomerase B: rpiB_1 (NCTC13651_00057), rpiB_2 (NCTC13651_02084).

[Proline biosynthesis, glutamate => proline (module M00015, complete in this genome)]
1. L-Glutamate <=> L-Glutamyl 5-phosphate. ATP + L-Glutamate <=> ADP + L-Glutamyl 5-phosphate (R00239, EC 2.7.2.11). Catalysed by glutamate 5-kinase: proB (NCTC13651_01536).
2. L-Glutamyl 5-phosphate <=> L-Glutamate 5-semialdehyde. L-Glutamate 5-semialdehyde + Orthophosphate + NADP+ <=> L-Glutamyl 5-phosphate + NADPH + H+ (R03313, EC 1.2.1.41). Catalysed by glutamate-5-semialdehyde dehydrogenase: proA_1 (NCTC13651_01535).
3. L-Glutamate 5-semialdehyde <=> (S)-1-Pyrroline-5-carboxylate. L-Glutamate 5-semialdehyde <=> (S)-1-Pyrroline-5-carboxylate + H2O (R03314). Non-enzymatic.
4. (S)-1-Pyrroline-5-carboxylate <=> L-Proline. L-Proline + NADP+ <=> (S)-1-Pyrroline-5-carboxylate + NADPH + H+ (R01251, EC 1.5.1.2). Catalysed by pyrroline-5-carboxylate reductase: proC (NCTC13651_00526).
